One subsystem of Path2Models BMID000000141655, a genome-scale metabolic model of Desulforudis audaxviator (strain MP104C): 18 reactions and 17 genes.
The model assigns no subsystems; reactions are grouped by the KEGG pathway of their KEGG reaction, so a group may be only a fragment of its pathway. Arrows are two-way because the pipeline did not curate directions.

reaction | equation | compartment | EC | gene rule | PMID
D-fructose-1,6-bisphosphate D-glyceraldehyde-3-phosphate-lyase (glycerone-phosphate-forming) | D-fructofuranose 1,6-bisphosphate(4-) ⇌ D-glyceraldehyde 3-phosphate + glycerone phosphate | intracellular | 4.1.2.13 | Daud_1839 or Daud_2175 | -
D-glyceraldehyde-3-phosphate:NAD+ oxidoreductase (phosphorylating) | H(+) + NADH(2-) + 3-phosphonato-D-glyceroyl phosphate(4-) ⇌ D-glyceraldehyde 3-phosphate + NAD(+) + phosphate | intracellular | 1.2.1.12, 1.2.1.13, 1.2.1.59 | Daud_0302 or Daud_0881 | -
D-glyceraldehyde-3-phosphate aldose-ketose-isomerase | glycerone phosphate ⇌ D-glyceraldehyde 3-phosphate | intracellular | 5.3.1.1 | Daud_0304 | -
Sedoheptulose-7-phosphate:D-glyceraldehyde-3-phosphate glycolaldehyde transferase | sedoheptulose 7-phosphate(2-) + D-glyceraldehyde 3-phosphate ⇌ D-xylulose 5-phosphate(2-) + D-ribose 5-phosphate | intracellular | 2.2.1.1 | Daud_2077 or Daud_2078 | -
D-ribose-5-phosphate aldose-ketose-isomerase | D-ribulose 5-phosphate(2-) ⇌ D-ribose 5-phosphate | intracellular | 5.3.1.20, 5.3.1.6 | Daud_2148 | -
D-Ribulose-5-phosphate 3-epimerase | D-xylulose 5-phosphate(2-) ⇌ D-ribulose 5-phosphate(2-) | intracellular | 5.1.3.1 | Daud_1586 | -
D-Fructose 6-phosphate:D-glyceraldehyde-3-phosphate glycolaldehyde transferase | D-xylulose 5-phosphate(2-) + D-erythrose 4-phosphate(2-) ⇌ D-glyceraldehyde 3-phosphate + beta-D-fructofuranose 6-phosphate(2-) | intracellular | 2.2.1.1 | Daud_2077 or Daud_2078 | -
D-glyceraldehyde-3-phosphate:NADP+ oxidoreductase (phosphorylating) | H(+) + 3-phosphonato-D-glyceroyl phosphate(4-) + NADPH ⇌ NADP(+) + D-glyceraldehyde 3-phosphate + phosphate | intracellular | 1.2.1.13, 1.2.1.59 | Daud_0302 or Daud_0881 | -
(S)-malate:NADP+ oxidoreductase | H(+) + oxaloacetate + NADPH ⇌ NADP(+) + (S)-malate | intracellular | 1.1.1.299, 1.1.1.82 | Daud_1121 | -
(S)-malate:NAD+ oxidoreductase | H(+) + NADH(2-) + oxaloacetate ⇌ NAD(+) + (S)-malate | intracellular | 1.1.1.299, 1.1.1.37, 1.1.1.38 | Daud_1121 | -
D-Fructose-1,6-bisphosphate 1-phosphohydrolase | H2O + D-fructofuranose 1,6-bisphosphate(4-) ⇌ beta-D-fructofuranose 6-phosphate(2-) + phosphate | intracellular | 3.1.3.11 | Daud_1839 or Daud_1055 or Daud_1116 | -
Sedoheptulose 1,7-bisphosphate D-glyceraldehyde-3-phosphate-lyase | D-erythrose 4-phosphate(2-) + glycerone phosphate ⇌ sedoheptulose 1,7-bisphosphate(4-) | intracellular | 4.1.2.-, 4.1.2.13 | Daud_1839 or Daud_2175 | -
ATP:3-phospho-D-glycerate 1-phosphotransferase | 3-phosphonato-D-glyceroyl phosphate(4-) + ADP ⇌ 3-phospho-D-glycerate + ATP | intracellular | 2.7.2.3 | Daud_0303 | -
ATP:pyruvate,phosphate phosphotransferase | pyruvate + ATP + phosphate ⇌ H(+) + diphosphate(3-) + AMP + phosphoenolpyruvate | intracellular | 2.7.9.1 | Daud_1926 | -
ATP:oxaloacetate carboxy-lyase (transphosphorylating;phosphoenolpyruvate-forming) | CO(2) + ADP + phosphoenolpyruvate ⇌ ATP + oxaloacetate | intracellular | 4.1.1.49 | Daud_1563 or Daud_0773 | -
L-Aspartate:2-oxoglutarate aminotransferase | oxaloacetate + L-glutamate ⇌ 2-oxoglutarate + L-aspartate(1-) | intracellular | 2.6.1.1 | Daud_1602 | -
L-Alanine:2-oxoglutarate aminotransferase | pyruvate + L-glutamate ⇌ 2-oxoglutarate + L-alanine zwitterion | intracellular | 2.6.1.2 | Daud_1602 | -
phosphate:oxaloacetate carboxy-lyase (adding phosphate;phosphoenolpyruvate-forming) | H(+) + oxaloacetate + phosphate ⇌ CO(2) + H2O + phosphoenolpyruvate | intracellular | 4.1.1.31 | Daud_0773 or Daud_1563 | -

Genes: Daud_1839, Daud_2175, Daud_0302, Daud_0881, Daud_0304, Daud_1055, Daud_1116, Daud_0303, Daud_1563, Daud_0773, Daud_1121, Daud_2077, Daud_2078, Daud_2148, Daud_1586, Daud_1602, Daud_1926

Subsystem: Carbon fixation in photosynthetic organisms